filtered-Reactions.tbl (DriesClose/Validation-PaRMMoSaHN): fatty acid beta-oxidation VI (peroxisome)
Organism: an organism or community that the file does not name
19 reactions and 2 genes.

- CoA + 3-Oxoadipyl-CoA → Acetyl-CoA + Succinyl-CoA in the cytosol. Succinyl-CoA:acetyl-CoA C-acyltransferase (EC 2.3.1.9, 2.3.1.16), encoded by MAHDIM_08525 or MAHDIM_10125.
- Acetyl-CoA + Propionyl-CoA ⇌ CoA + 2-Methylacetoacetyl-CoA in the cytosol. acetyl-CoA:propanoyl-CoA 2-C-acetyltransferase (EC 2.3.1.9, 2.3.1.16), encoded by MAHDIM_08525 or MAHDIM_10125.
- Acetyl-CoA + Butyryl-CoA ⇌ CoA + 3-Oxohexanoyl-CoA in the cytosol. butanoyl-CoA:acetyl-CoA C-butanoyltransferase (EC 2.3.1.9, 2.3.1.16), encoded by MAHDIM_08525 or MAHDIM_10125.
- Acetyl-CoA + Octanoyl-CoA ⇌ CoA + 3-Oxodecanoyl-CoA in the cytosol. Octanoyl-CoA:acetyl-CoA C-acyltransferase (EC 2.3.1.9, 2.3.1.16), encoded by MAHDIM_08525 or MAHDIM_10125.
- Acetyl-CoA + Myristoyl-CoA ⇌ CoA + 3-Oxopalmitoyl-CoA in the cytosol. myristoyl-CoA:acetylCoA C-myristoyltransferase (EC 2.3.1.9, 2.3.1.16), encoded by MAHDIM_08525 or MAHDIM_10125.
- Acetyl-CoA + Decanoyl-CoA ⇌ CoA + 3-Oxododecanoyl-CoA in the cytosol. Decanoyl-CoA:acetyl-CoA C-acyltransferase (EC 2.3.1.9, 2.3.1.16), encoded by MAHDIM_08525 or MAHDIM_10125.
- Acetyl-CoA + Hexanoyl-CoA ⇌ CoA + 3-Oxooctanoyl-CoA in the cytosol. Hexanoyl-CoA:acetyl-CoA C-acyltransferase (EC 2.3.1.9, 2.3.1.16), encoded by MAHDIM_08525 or MAHDIM_10125.
- CoA + Benzoyl acetyl-CoA ⇌ H+ + Acetyl-CoA + Benzoyl-CoA in the cytosol. rxn03796 (EC 2.3.1.9, 2.3.1.16), encoded by MAHDIM_08525 or MAHDIM_10125.
- Acetyl-CoA + Acyl-CoA ⇌ CoA + 3-Oxoacyl-CoA in the cytosol. Acyl-CoA:acetyl-CoA C-acyltransferase (EC 2.3.1.9, 2.3.1.16), encoded by MAHDIM_08525 or MAHDIM_10125.
- Acetyl-CoA + Lauroyl-CoA ⇌ CoA + 3-Oxotetradecanoyl-CoA in the cytosol. Lauroyl-CoA:acetyl-CoA C-acyltransferase (EC 2.3.1.9, 2.3.1.16), encoded by MAHDIM_08525 or MAHDIM_10125.
- Acetyl-CoA + OPC6-CoA ⇌ CoA + 3-Oxo-OPC8-CoA in the cytosol. rxn07681 (EC 2.3.1.9, 2.3.1.16), encoded by MAHDIM_08525 or MAHDIM_10125.
- Acetyl-CoA + OPC4-CoA ⇌ CoA + 3-Oxo-OPC6-CoA in the cytosol. rxn07685 (EC 2.3.1.9, 2.3.1.16), encoded by MAHDIM_08525 or MAHDIM_10125.
- Acetyl-CoA + (+)-7-Isojasmonic acid CoA ⇌ CoA + 3-Oxo-OPC4-CoA in the cytosol. rxn07689 (EC 2.3.1.9, 2.3.1.16), encoded by MAHDIM_08525 or MAHDIM_10125.
- Acetyl-CoA + (4Z,7Z,10Z,13Z,16Z,19Z)-Docosahexaenoyl-CoA ⇌ CoA + (6Z,9Z,12Z,15Z,18Z,21Z)-3-Oxotetracosahexa-6,9,12,15,18,21-enoyl-CoA in the cytosol. rxn07727 (EC 2.3.1.9, 2.3.1.16), encoded by MAHDIM_08525 or MAHDIM_10125.
- Acetyl-CoA + (4Z,7Z,10Z,13Z,16Z)-Docosapentaenoyl-CoA ⇌ CoA + (6Z,9Z,12Z,15Z,18Z)-3-Oxotetracosapenta-6,9,12,15,18-enoyl-CoA in the cytosol. rxn07743 (EC 2.3.1.9, 2.3.1.16), encoded by MAHDIM_08525 or MAHDIM_10125.
- CoA + 7-Methyl-3-oxo-6-octenoyl-CoA ⇌ Acetyl-CoA + 5-Methylhex-4-enoyl-CoA in the cytosol. 7-methyl-3-oxo-6-octenoyl-CoA:acetyl-CoA C-acyltransferase (EC 2.3.1.9, 2.3.1.16), encoded by MAHDIM_08525 or MAHDIM_10125.
- CoA + 5-Methyl-3-oxo-4-hexenoyl-CoA ⇌ H+ + Acetyl-CoA + Dimethylacryloyl-CoA in the cytosol. 3-methylcrotonyl-CoA:acetyl-CoA C-acyltransferase (EC 2.3.1.9, 2.3.1.16), encoded by MAHDIM_08525 or MAHDIM_10125.
- CoA + 3alpha,7alpha-Dihydroxy-5beta-24-oxocholestanoyl-CoA → Propionyl-CoA + Chenodeoxyglycocholoyl-CoA in the cytosol. acetyl-CoA C-acyltransferase, putative / 3-ketoacyl-CoA thiolase, putative (EC 2.3.1.9, 2.3.1.16), encoded by MAHDIM_08525 or MAHDIM_10125.
- CoA + 3-Oxostearoyl-CoA → H+ + Acetyl-CoA + Palmitoyl-CoA in the cytosol. 3-ketoacyl-CoA thiolase (EC 2.3.1.9, 2.3.1.16), encoded by MAHDIM_08525 or MAHDIM_10125.

Genes: MAHDIM_08525, MAHDIM_10125